Path2Models BMID000000140471: Riboflavin metabolism
Organism: Cyanothece sp. (strain PCC 7822)
12 reactions and 18 genes.
The model assigns no subsystems; reactions are grouped by the KEGG pathway of their KEGG reaction, so a group may be only a fragment of its pathway. Arrows are two-way because the pipeline did not curate directions.

- H(+) + ATP + flavin mononucleotide <=> diphosphate(3-) + FAD in the intracellular. ATP:FMN adenylyltransferase (EC 2.7.7.2), encoded by Cyan7822_5397 or MetaCyc_GJAC_6086_MONOMER.
- 3 H2O + GTP <=> 2 H(+) + diphosphate(3-) + formate + 2,5-diamino-4-hydroxy-6-(5-phosphonatoribosylamino)pyrimidine(3-) in the intracellular. GTP 7,8-8,9-dihydrolase (diphosphate-forming) (EC 3.5.4.25), encoded by Cyan7822_5568 or MetaCyc_GJAC_5627_MONOMER.
- H(+) + H2O + 2,5-diamino-4-hydroxy-6-(5-phosphonatoribosylamino)pyrimidine(3-) <=> NH4(+) + 5-amino-6-(5-phospho-D-ribosylamino)uracil in the intracellular. 2,5-Diamino-6-hydroxy-4-(5-phosphoribosylamino)-pyrimidine 2-aminohydrolase (EC 3.5.4.26), encoded by Cyan7822_3943 or MetaCyc_GJAC_3985_MONOMER.
- H(+) + 5-amino-6-(5-phospho-D-ribosylamino)uracil + NADPH <=> 5-amino-6-(5-phospho-D-ribitylamino)uracil + NADP(+) in the intracellular. 5-amino-6-(5-phosphoribitylamino)uracil:NADP+ 1'-oxidoreductase (EC 1.1.1.193), encoded by Cyan7822_3891 or Cyan7822_3943 or MetaCyc_GJAC_3985_MONOMER.
- 5-amino-6-(D-ribitylamino)uracil + phosphate <=> 5-amino-6-(5-phospho-D-ribitylamino)uracil + H2O in the intracellular. R07280 (EC 3.1.3.-), no gene assigned.
- 2 H(+) + flavin mononucleotide + NADPH <=> FMNH2 + NADP(+) in the intracellular. FMNH2:NADP+ oxidoreductase (EC 1.5.1.-, 1.5.1.29, 1.5.1.38, 1.5.1.39), encoded by Cyan7822_1111 or MetaCyc_GJAC_5817_MONOMER or MetaCyc_GJAC_1128_MONOMER or MetaCyc_GJAC_2457_MONOMER.
- 2 H(+) + NADH(2-) + flavin mononucleotide <=> FMNH2 + NAD(+) in the intracellular. FMNH2:NAD+ oxidoreductase (EC 1.5.1.-, 1.5.1.29, 1.5.1.39, 1.5.1.41, 1.5.1.42), encoded by Cyan7822_1111 or MetaCyc_GJAC_5139_MONOMER or MetaCyc_GJAC_5556_MONOMER.
- H(+) + 1-deoxy-L-glycero-tetrulose 4-phosphate + formate <=> D-ribulose 5-phosphate(2-) in the intracellular. D-ribulose 5-phosphate formate-lyase (L-3,4-dihydroxybutan-2-one 4-phosphate-forming) (EC 4.1.99.12), encoded by Cyan7822_5568 or MetaCyc_GJAC_5627_MONOMER.
- H(+) + flavin mononucleotide + ADP <=> riboflavin + ATP in the intracellular. ATP:riboflavin 5'-phosphotransferase (EC 2.7.1.26), encoded by Cyan7822_5397 or MetaCyc_GJAC_6086_MONOMER.
- H(+) + riboflavin + 5-amino-6-(D-ribitylamino)uracil <=> H(+) + 2 6,7-dimethyl-8-(1-D-ribityl)lumazine in the intracellular. 6,7-Dimethyl-8-(1-D-ribityl)lumazine:6,7-dimethyl-8-(1-D-ribityl)lumazine 2,3-butanediyltransferase (EC 2.5.1.9), encoded by Cyan7822_0118 or Cyan7822_1906 or MetaCyc_GJAC_1933_MONOMER.
- H(+) + 6,7-dimethyl-8-(1-D-ribityl)lumazine + 2 H2O + phosphate <=> H(+) + 1-deoxy-L-glycero-tetrulose 4-phosphate + 5-amino-6-(D-ribitylamino)uracil in the intracellular. 5-amino-6-(D-ribitylamino)uracil butanedionetransferase (EC 2.5.1.78, 2.5.1.9), encoded by Cyan7822_5493 or MetaCyc_GJAC_5550_MONOMER.
- H(+) + CDP + flavin mononucleotide <=> riboflavin + CTP(3-) in the intracellular. CTP:riboflavin 5'-phosphotransferase (EC 2.7.1.161), encoded by Cyan7822_5397.